One subsystem of lane121s003968_megahit (franciscozorrilla/soil_auxo), a genome-scale metabolic model of an organism or community that the file does not name: 12 reactions and 18 genes.
The model file names no subsystems; reactions are grouped by the subsystem or pathway that their identifiers have in BiGG, VMH, KEGG or MetaCyc, so a group may be only a fragment of its pathway.

reaction | equation | compartment | EC | gene rule | PMID
Acetyl CoA C acyltransferase  decanoyl CoA | Acetyl-CoA + Decanoyl CoA ⇌ 3-Oxododecanoyl-CoA + CoA | cytosol | 2.3.1.16 | k141_189_flag_1_multi_289_9910_len_386611_299 | -
Acetyl CoA C acyltransferase  dodecanoyl CoA | Acetyl-CoA + Dodecanoyl CoA n C120CoA ⇌ 3-Oxotetradecanoyl-CoA + CoA | cytosol | - | k141_189_flag_1_multi_289_9910_len_386611_299 | -
Acyl CoA dehydrogenase  2 methylbutnoyl CoA | 2 2-Methylbutanoyl-CoA + O2 → 2 Trans-2-Methylbut-2-enoyl-CoA + 2 H2O | cytosol | 1.3.99.2 | k141_186_flag_0_multi_248_6246_len_680898_598 or k141_186_flag_0_multi_248_6246_len_680898_60 or k141_189_flag_1_multi_289_9910_len_386611_300 | -
Acyl CoA dehydrogenase  decanoyl CoA | Decanoyl CoA + NAD+ ⇌ Trans-Dec-2-enoyl-CoA + H+ + NADH | cytosol | 1.3.99.3 | k141_146_flag_0_multi_290_9836_len_423401_238 or k141_146_flag_0_multi_290_9836_len_423401_239 | -
Acyl CoA dehydrogenase  dodecanoyl CoA | Dodecanoyl CoA n C120CoA + NAD+ ⇌ H+ + NADH + Trans Dodec 2 enoyl CoA | cytosol | - | k141_146_flag_0_multi_290_9836_len_423401_238 or k141_146_flag_0_multi_290_9836_len_423401_239 | -
3 hydroxyacyl CoA dehydratase  3 hydroxydodecanoyl CoA | (S)-3-Hydroxydodecanoyl-CoA ⇌ H2O + Trans Dodec 2 enoyl CoA | cytosol | 4.2.1.17, 4.2.1.74 | k141_186_flag_0_multi_248_6246_len_680898_594 or k141_189_flag_1_multi_289_9910_len_386611_5 | -
Acyl-CoA dehydrogenase (hexadecanoyl-CoA) | NAD+ + Palmitoyl-CoA (n-C16:0CoA) ⇌ H+ + Trans-Hexadec-2-enoyl-CoA + NADH | cytosol | - | k141_146_flag_0_multi_290_9836_len_423401_238 or k141_146_flag_0_multi_290_9836_len_423401_239 | -
Enoyl CoA hydratase  bacterial | 2-Methylprop-2-enoyl-CoA + H2O + H+ ⇌ S 3 Hydroxyisobutyryl CoA C25H38N7O18P3S | cytosol | 4.2.1.17 | k141_186_flag_0_multi_248_6246_len_680898_594 or k141_189_flag_1_multi_289_9910_len_386611_5 | -
3 hydroxyacyl CoA dehydrogenase  acetoacetyl CoA | Acetoacetyl-CoA + H+ + NADH ⇌ S 3 Hydroxybutyryl CoA + NAD+ | cytosol | 1.1.1.35 | k141_146_flag_0_multi_290_9836_len_423401_240 or k141_189_flag_1_multi_289_9910_len_386611_298 | -
3 hydroxyacyl CoA dehydratase  3 hydroxybutanoyl CoA | S 3 Hydroxybutyryl CoA ⇌ Crotonoyl-CoA + H2O | cytosol | 4.2.1.150, 4.2.1.17, 4.2.1.55 | k141_186_flag_0_multi_248_6246_len_680898_594 or k141_189_flag_1_multi_289_9910_len_386611_5 | -
3 hydroxyacyl CoA dehydrogenase | 3-Hydroxy-2-methylpropanoate + NAD+ → H+ + S Methylmalonate semialdehyde + NADH | cytosol | - | k141_189_flag_1_multi_289_9910_len_386611_298 | -
B-ketoacyl synthetase (n-C14:0) | Acetyl-CoA + 17 H+ + 6 Malonyl CoA + 12 NADPH → 6 CO2 + 7 CoA + 5 H2O + 12 NADP+ + Tetradecanoate (n-C14:0) | cytosol | 2.3.1.41 | (k141_114_flag_0_multi_271_9910_len_363351_372 and k141_146_flag_0_multi_290_9836_len_423401_157 and k141_148_flag_0_multi_266_9895_len_303459_224 and k141_172_flag_0_multi_280_9733_len_876979_501 and k141_172_flag_0_multi_280_9733_len_876979_502) or (k141_114_flag_0_multi_271_9910_len_363351_329 and k141_114_flag_0_multi_271_9910_len_363351_372 and k141_114_flag_0_multi_271_9910_len_363351_373 and k141_172_flag_0_multi_280_9733_len_876979_501 and k141_172_flag_0_multi_280_9733_len_876979_502 and k141_186_flag_0_multi_248_6246_len_680898_255) | -

Genes: k141_189_flag_1_multi_289_9910_len_386611_299, k141_186_flag_0_multi_248_6246_len_680898_598, k141_186_flag_0_multi_248_6246_len_680898_60, k141_189_flag_1_multi_289_9910_len_386611_300, k141_146_flag_0_multi_290_9836_len_423401_238, k141_146_flag_0_multi_290_9836_len_423401_239, k141_186_flag_0_multi_248_6246_len_680898_594, k141_189_flag_1_multi_289_9910_len_386611_5, k141_146_flag_0_multi_290_9836_len_423401_240, k141_189_flag_1_multi_289_9910_len_386611_298, k141_114_flag_0_multi_271_9910_len_363351_372, k141_146_flag_0_multi_290_9836_len_423401_157, k141_148_flag_0_multi_266_9895_len_303459_224, k141_172_flag_0_multi_280_9733_len_876979_501, k141_172_flag_0_multi_280_9733_len_876979_502, k141_114_flag_0_multi_271_9910_len_363351_329, k141_114_flag_0_multi_271_9910_len_363351_373, k141_186_flag_0_multi_248_6246_len_680898_255

Subsystem: Lipids